Pelagibacter_ubique_HTCC1062_SEED_model (yw595/SEED): Reactions with no subsystem (part 1 of 3)
Organism: Candidatus Pelagibacter ubique HTCC1062
409 reactions and 171 genes.

1. succinate dehyrdogenase
   FADH2 + Ubiquinone-8 => FAD + Ubiquinol-8  (cytosol)
   Genes: peg.1202 and peg.1203 and peg.1267

2. Gly-Try aminopeptidase, EC 3.4.11.2
   H2O + Gly-Tyr <=> Glycine + L-Tyrosine  (cytosol)
   Genes: (peg.445) or (peg.80)

3. Gly-Phe aminopeptidase, EC 3.4.11.2
   H2O + Gly-Phe <=> Glycine + L-Phenylalanine  (cytosol)
   Genes: (peg.445) or (peg.80)

4. aminopeptidase, EC 3.4.13.18
   H2O + gly-asp-L <=> Glycine + L-Aspartate  (cytosol)
   Genes: (peg.445) or (peg.80)

5. aldehyde dehydrogenase (aminoacetaldehyde, NAD)
   H2O + NAD + Aminoacetaldehyde <=> NADH + Glycine + 2 H+  (cytosol)
   Genes: (peg.566) or (peg.649) or (peg.747) or (peg.924)

6. Gly-Leu aminopeptidase, EC 3.4.11.2
   H2O + Gly-Leu <=> Glycine + L-Leucine  (cytosol)
   Genes: (peg.445) or (peg.80)

7. aminopeptidase, EC 3.4.13.18
   H2O + Gly-Met <=> Glycine + L-Methionine  (cytosol)
   Genes: (peg.445) or (peg.80)

8. Gly-Cys aminopeptidase, EC 3.4.11.2
   H2O + Gly-Cys <=> Glycine + L-Cysteine  (cytosol)
   Genes: (peg.445) or (peg.80)

9. aminopeptidase
   H2O + gly-glu-L <=> L-Glutamate + Glycine  (cytosol)
   Genes: (peg.445) or (peg.80)

10. aminopeptidase
   H2O + ala-L-glu-L <=> L-Glutamate + L-Alanine  (cytosol)
   Genes: (peg.445) or (peg.80)

11. 4-Hydroxy-L-glutamate:2-oxoglutarate aminotransferase, EC 2.6.1.23
   2-Oxoglutarate + 4-Hydroxy-L-glutamate <=> L-Glutamate + 4-Hydroxy-2-oxoglutarate  (cytosol)
   Genes: (peg.42) or (peg.683)

12. 10-Formyltetrahydrofolate:L-glutamate ligase (ADP-forming), EC 6.3.2.12
   ATP + L-Glutamate + 10-Formyltetrahydrofolate => ADP + Phosphate + H+ + 10-Formyl-THF-L-glutamate  (cytosol)
   Genes: peg.795

13. Biomass
   34.7965 H2O + 40.1701 ATP + 0.00483991 NAD + 0.00483991 NADP + 0.00483991 CoA + 0.00483991 FAD + 0.00483991 Pyridoxal phosphate + 0.00483991 S-Adenosyl-L-methionine + 0.256013 L-Glutamate + 0.00483991 Mn2+ + 0.595803 Glycine + 0.00483991 Zn2+ + 0.500058 L-Alanine + 0.209101 GTP + 0.333546 L-Lysine + 0.234679 L-Aspartate + 0.00483991 GSH + 0.00483991 Sulfate + 0.288275 L-Arginine + 0.129877 CTP + 0.256013 L-Glutamine + 0.209702 L-Serine + 0.00483991 TPP + 0.00483991 Cu2+ + 0.149341 L-Methionine + 0.140267 UTP + 0.00483991 Ca2+ + 0.0551573 L-Tryptophan + 0.180562 L-Phenylalanine + 0.134251 L-Tyrosine + 0.0889802 L-Cysteine + 0.00483991 Tetrahydrofolate + 0.00483991 Cl- + 0.438657 L-Leucine + 0.0165226 dATP + 0.00483991 Putrescine + 0.0926226 L-Histidine + 0.215426 L-Proline + 0.234679 L-Asparagine + 0.00483991 Co2+ + 0.411598 L-Valine + 0.246647 L-Threonine + 0.00483991 10-Formyltetrahydrofolate + 0.00483991 K+ + 0.00483991 Riboflavin + 0.00697474 dGTP + 0.00483991 Mg_Mg + 0.00483991 Spermidine + 0.282551 L-Isoleucine + 0.00483991 5-Methyltetrahydrofolate + 0.00697474 dCTP + 0.0165226 TTP + 0.0290879 Bactoprenyl diphosphate + 0.00483991 Fe2+ + 0.00483991 fe3 + 0.00483991 ACP + 0.0290879 core oligosaccharide lipid A + 0.020852 phosphatidylethanolamine dioctadecanoyl + 0.020852 Phosphatidylglycerol dioctadecanoyl + 0.00483991 Ubiquinone-8 + 0.0290879 Peptidoglycan polymer (n subunits) + 0.020852 Diisoheptadecanoylphosphatidylethanolamine + 0.020852 Dianteisoheptadecanoylphosphatidylethanolamine + 0.020852 Diisoheptadecanoylphosphatidylglycerol + 0.020852 Dianteisoheptadecanoylphosphatidylglycerol + Protein biosynthesis + DNA replication + RNA transcription => 40 ADP + 39.9952 Phosphate + 0.602388 PPi + 40 H+ + Biomass + 0.00483991 apo-ACP + 0.0290879 Peptidoglycan polymer (n-1 subunits)  (cytosol)
   Genes: UNIVERSAL

14. [Acyl-carrier-protein] 4'-pantetheine-phosphohydrolase, EC 3.1.4.14
   H2O + ACP <=> Phosphopantetheine + apo-ACP  (cytosol)
   Genes: GAPFILLING

15. Peptidoglycan subunit synthesis
   Undecaprenyl-diphospho-N-acetylmuramoyl--N-acetylglucosamine-L-ala-D-glu-meso-2-6-diaminopimeloyl-D-ala-D-ala + Peptidoglycan polymer (n-1 subunits) <=> Bactoprenyl diphosphate + Peptidoglycan polymer (n subunits)  (cytosol)
   Genes: peg.547

16. L-Glutamate racemase, EC 5.1.1.3
   L-Glutamate <=> D-Glutamate  (cytosol)
   Genes: GAPFILLING

17. UDP-N-acetylmuramoyl-L-alanine:D-glutamate ligase(ADP-forming), EC 6.3.2.9
   ATP + D-Glutamate + UDP-N-acetylmuramoyl-L-alanine => ADP + Phosphate + H+ + UDP-N-acetylmuramoyl-L-alanyl-D-glutamate  (cytosol)
   Genes: peg.481

18. N-Succinyl-L-2,6-diaminoheptanedioate:2-ocoglytarate, EC 2.6.1.17
   2-Oxoglutarate + N-Succinyl-L-2,6-diaminopimelate <=> L-Glutamate + N-Succinyl-L-2-amino-6-oxopimelate  (cytosol)
   Genes: GAPFILLING

19. aminopeptidase
   H2O + H+ + met-L-ala-L <=> L-Alanine + L-Methionine  (cytosol)
   Genes: (peg.445) or (peg.80)

20. aminopeptidase
   H2O + ala-L-Thr-L <=> L-Alanine + L-Threonine  (cytosol)
   Genes: (peg.445) or (peg.80)

21. aminopeptidase, EC 3.4.13.18
   H2O + Ala-Leu <=> L-Alanine + L-Leucine  (cytosol)
   Genes: (peg.445) or (peg.80)

22. aminopeptidase, EC 3.4.13.18
   H2O + Ala-His <=> L-Alanine + L-Histidine  (cytosol)
   Genes: (peg.445) or (peg.80)

23. aminopeptidase, EC 3.4.13.18
   H2O + Ala-Gln <=> L-Alanine + L-Glutamine  (cytosol)
   Genes: (peg.445) or (peg.80)

24. aminopeptidase, EC 3.4.13.18
   H2O + L-alanylglycine <=> Glycine + L-Alanine  (cytosol)
   Genes: (peg.445) or (peg.80)

25. membrane alanyl aminopeptidase, EC 3.4.11.2
   H2O + Cys-Gly <=> Glycine + L-Cysteine  (cytosol)
   Genes: (peg.445) or (peg.80)

26. aminopeptidase, EC 3.4.13.18
   H2O + Gly-Gln <=> Glycine + L-Glutamine  (cytosol)
   Genes: (peg.445) or (peg.80)

27. aminopeptidase
   H2O + gly-asn-L <=> Glycine + L-Asparagine  (cytosol)
   Genes: (peg.445) or (peg.80)

28. Carbon-dioxide:L-glutamine amido-ligase (ADP-forming,, EC 6.3.5.5
   H2O + 2 ATP + L-Glutamine + H2CO3 => 2 ADP + Phosphate + L-Glutamate + H+ + Carbamoylphosphate  (cytosol)
   Genes: peg.495 and peg.496

29. Carbamoyl-phosphate:L-aspartate carbamoyltransferase, EC 2.1.3.2
   L-Aspartate + Carbamoylphosphate => Phosphate + 2 H+ + N-Carbamoyl-L-aspartate  (cytosol)
   Genes: peg.1336

30. (S)-Dihydroorotate amidohydrolase, EC 3.5.2.3
   H2O + S-Dihydroorotate <=> H+ + N-Carbamoyl-L-aspartate  (cytosol)
   Genes: (peg.1304) or (peg.1337)

31. rxn05144
   L-Glutamine + Glyceraldehyde3-phosphate + D-Ribulose5-phosphate => 3 H2O + Phosphate + Pyridoxal phosphate + L-Glutamate + 2 H+  (cytosol)
   Genes: GAPFILLING

32. L-Cysteine L-homocysteine-lyase (deaminating), EC 4.4.1.1
   H2O + L-Cysteine => NH3 + Pyruvate + H2S  (cytosol)
   Genes: peg.836

33. D-Amino acid dehydrogenase, EC 1.4.99.1
   H2O + FAD + D-Alanine <=> NH3 + Pyruvate + FADH2  (cytosol)
   Genes: peg.589

34. L-Lactate dehydrogenase (ubiquinone), EC 1.1.2.3
   L-Lactate + Ubiquinone-8 <=> Pyruvate + Ubiquinol-8  (cytosol)
   Genes: peg.43

35. thiazole phosphate synthesis
   ATP + L-Tyrosine + L-Cysteine + 1-deoxy-D-xylulose5-phosphate => H2O + CO2 + PPi + AMP + L-Alanine + 4-Methyl-5--2-phosphoethyl-thiazole + 4-Hydroxy-benzylalcohol  (cytosol)
   Genes: peg.545 and peg.557

36. aminopeptidase, EC 3.4.13.18
   H2O + ala-L-asp-L <=> L-Alanine + L-Aspartate  (cytosol)
   Genes: (peg.445) or (peg.80)

37. UDP-N-acetylmuramate:L-alanine ligase (ADP-forming), EC 6.3.2.8
   ATP + L-Alanine + UDP-MurNAc => ADP + Phosphate + H+ + UDP-N-acetylmuramoyl-L-alanine  (cytosol)
   Genes: peg.390

38. L-Aspartate:ammonia ligase (AMP-forming), EC 6.3.1.1, 6.3.5.4
   ATP + NH3 + L-Aspartate => PPi + AMP + L-Asparagine  (cytosol)
   Genes: GAPFILLING

39. L-Aspartate 1-carboxy-lyase, EC 4.1.1.15
   L-Aspartate + H+ => CO2 + beta-Alanine  (cytosol)
   Genes: GAPFILLING

40. L-aspartate:NADP+ oxidoreductase (deaminating), EC 1.4.1.21
   NADP + L-Aspartate => NADPH + 2 H+ + Iminoaspartate  (cytosol)
   Genes: GAPFILLING

41. L-methionine:oxidized-thioredoxin S-oxidoreductase, EC 1.8.4.13
   H2O + L-Methionine + trdox <=> L-Methionine S-oxide + trdrd  (cytosol)
   Genes: peg.1026

42. Ribonucleotide reductase: GDP, EC 1.17.4.1
   GDP + trdrd => H2O + dGDP + trdox  (cytosol)
   Genes: peg.100 and peg.101

43. ATP:nucleoside-diphosphate phosphatransferase, EC 2.7.4.6
   ATP + dGDP <=> ADP + dGTP  (cytosol)
   Genes: peg.446

44. Ribonucleotide reductase: ADP, EC 1.17.4.1
   ADP + trdrd => H2O + dADP + trdox  (cytosol)
   Genes: peg.100 and peg.101

45. guanylate kinase (GMP:dATP), EC 2.7.4.8
   dATP + GMP <=> GDP + dADP  (cytosol)
   Genes: peg.438

46. ATP:nucleoside-diphosphate phosphatransferase, EC 2.7.4.6
   ATP + dADP <=> ADP + dATP  (cytosol)
   Genes: peg.446

47. 2'-Deoxycytidine diphosphate:oxidized-thioredoxin 2'-oxidoreductase, EC 1.17.4.1
   CDP + trdrd => H2O + dCDP + trdox  (cytosol)
   Genes: peg.100 and peg.101

48. 2'-Deoxyuridine 5'-diphosphate:oxidized-thioredoxin, EC 1.17.4.1
   UDP + trdrd => H2O + dUDP + trdox  (cytosol)
   Genes: peg.100 and peg.101

49. hydrogen peroxide reductase (thioredoxin), EC 1.11.1.-
   H2O2 + trdrd => 2 H2O + trdox  (cytosol)
   Genes: peg.272

50. 5-Methyltetrahydrofolate:L-homocysteine S-methyltransferase, EC 2.1.1.14
   Homocysteine + 5-Methyltetrahydrofolate <=> L-Methionine + Tetrahydrofolate  (cytosol)
   Genes: GAPFILLING

51. (S)-Hydroxyhexanoyl-CoA hydro-lyase, EC 4.2.1.17
   (S)-Hydroxyhexanoyl-CoA <=> H2O + (2E)-Hexenoyl-CoA  (cytosol)
   Genes: (peg.300) or (peg.472)

52. NADPH:NAD+ oxidoreductase (B-specific), EC 1.6.1.2
   NAD + NADPH <=> NADH + NADP  (cytosol)
   Genes: peg.1053 and peg.1054 and peg.1121

53. FACOAL170(ISO), EC 6.2.1.3
   ATP + CoA + H+ + fa11 => PPi + AMP + fa11coa  (cytosol)
   Genes: peg.530

54. isoheptadecanoyl-glycerol-3-phosphate O-acyltransferase, EC 2.3.1.15
   Glycerol-3-phosphate + fa11coa => CoA + 1-isoheptadecanoyl-sn-glycerol 3-phosphate  (cytosol)
   Genes: peg.1247 and peg.1338

55. isoheptadecanoyl-1-acylglycerol-3-phosphate O-acyltransferase, EC 2.3.1.51
   fa11coa + 1-isoheptadecanoyl-sn-glycerol 3-phosphate => CoA + 1,2-diisoheptadecanoyl-sn-glycerol 3-phosphate  (cytosol)
   Genes: INITIALGAPFILLING

56. isoheptadecanoyl-phosphatidate cytidylyltransferase, EC 2.7.7.41
   CTP + 1,2-diisoheptadecanoyl-sn-glycerol 3-phosphate <=> PPi + CDP-1,2-diisoheptadecanoylglycerol  (cytosol)
   Genes: peg.1007

57. isoheptadecanoyl-CDPdiacylglycerol:sn-glycerol-3-phosphate 3-phosphatidyltransferase, EC 2.7.8.5
   Glycerol-3-phosphate + CDP-1,2-diisoheptadecanoylglycerol <=> CMP + Diisoheptadecanoylphosphatidylglycerophosphate  (cytosol)
   Genes: peg.688

58. isoheptadecanoyl-Phosphatidylglycerophosphate phosphohydrolase, EC 3.1.3.27
   H2O + Diisoheptadecanoylphosphatidylglycerophosphate => Phosphate + H+ + Diisoheptadecanoylphosphatidylglycerol  (cytosol)
   Genes: peg.1081

59. isoheptadecanoyl-CDPdiacylglycerol-serine O-phosphatidyltransferase, EC 2.7.8.8
   L-Serine + CDP-1,2-diisoheptadecanoylglycerol => CMP + H+ + Diisoheptadecanoylphosphatidylserine  (cytosol)
   Genes: peg.72

60. isoheptadecanoyl-phosphatidylserine decarboxylase, EC 4.1.1.65
   2 H+ + Diisoheptadecanoylphosphatidylserine <=> CO2 + Diisoheptadecanoylphosphatidylethanolamine  (cytosol)
   Genes: peg.71

61. 15-methyl-hexa-decanoyl-ACP:[acyl-carrier-protein] transferase, EC 2.3.1.0
   CoA + 15-methyl-hexa-decanoyl-ACP <=> fa11coa + ACP  (cytosol)
   Genes: peg.435

62. 2-methylpropionyl-CoA:[acyl-carrier-protein] transferase, EC 2.3.1.0
   Isobutyryl-CoA + ACP <=> CoA + isobutyryl-ACP  (cytosol)
   Genes: peg.435

63. 2-methylbutanoyl-CoA:[acyl-carrier-protein] transferase, EC 2.3.1.0
   2-Methylbutyryl-CoA + ACP <=> CoA + 2-methylbutyryl-ACP  (cytosol)
   Genes: peg.435

64. 4-methyl-3-oxo-hexanoyl-ACP:malonyl-[acyl-carrier-protein] C-acyltransferase (decarboxylating), EC 2.3.1.0
   H+ + Malonyl-acyl-carrierprotein- + 2-methylbutyryl-ACP => CO2 + ACP + 4-methyl-3-oxo-hexanoyl-ACP  (cytosol)
   Genes: INITIALGAPFILLING

65. 3-methylbutanoyl-CoA:[acyl-carrier-protein] transferase, EC 2.3.1.0
   Isovaleryl-CoA + ACP <=> CoA + isovaleryl-ACP  (cytosol)
   Genes: peg.435

66. 3-methylbutanoyl-ACP:malonyl-[acyl-carrier-protein] C-acyltransferase (decarboxylating), EC 2.3.1.0
   H+ + Malonyl-acyl-carrierprotein- + isovaleryl-ACP => CO2 + ACP + 5-methyl-3-oxo-hexanoyl-ACP  (cytosol)
   Genes: INITIALGAPFILLING

67. 14-methyl-pentadecanoyl-ACP:[acyl-carrier-protein] transferase, EC 2.3.1.0
   CoA + 14-methyl-pentadecanoyl-ACP <=> fa6coa + ACP  (cytosol)
   Genes: peg.435

68. isohexadecanoyl-glycerol-3-phosphate O-acyltransferase, EC 2.3.1.15
   Glycerol-3-phosphate + fa6coa => CoA + 1-isohexadecanoyl-sn-glycerol 3-phosphate  (cytosol)
   Genes: peg.1247 and peg.1338

69. 12-methyl-tridecanoyl-ACP:[acyl-carrier-protein] transferase, EC 2.3.1.0
   CoA + 12-methyl-tridecanoyl-ACP <=> fa1coa + ACP  (cytosol)
   Genes: peg.435

70. isotetradecanoyl-glycerol-3-phosphate O-acyltransferase, EC 2.3.1.15
   Glycerol-3-phosphate + fa1coa => CoA + 1-isotetradecanoyl-sn-glycerol 3-phosphate  (cytosol)
   Genes: peg.1247 and peg.1338

71. tetradecanoyl-ACP:[acyl-carrier-protein] transferase, EC 2.3.1.1
   CoA + Myristoyl-ACP <=> Myristoyl-CoA + ACP  (cytosol)
   Genes: peg.435

72. myristoyl-glycerol-3-phosphate O-acyltransferase, EC 2.3.1.15
   Glycerol-3-phosphate + Myristoyl-CoA => CoA + 1-tetradecanoyl-sn-glycerol 3-phosphate  (cytosol)
   Genes: peg.1247 and peg.1338

73. hexadecanoyl-ACP:[acyl-carrier-protein] transferase, EC 2.3.1.2
   CoA + hexadecanoyl-acp <=> Palmitoyl-CoA + ACP  (cytosol)
   Genes: peg.435

74. palmitoyl-glycerol-3-phosphate O-acyltransferase, EC 2.3.1.15
   Glycerol-3-phosphate + Palmitoyl-CoA => CoA + 1-hexadecanoyl-sn-glycerol 3-phosphate  (cytosol)
   Genes: peg.1247 and peg.1338

75. 13-methyl-tetra-decanoyl-ACP:[acyl-carrier-protein] transferase, EC 2.3.1.0
   CoA + 13-methyl-tetra-decanoyl-ACP <=> fa3coa + ACP  (cytosol)
   Genes: peg.435

76. isopentadecanoyl-glycerol-3-phosphate O-acyltransferase, EC 2.3.1.15
   Glycerol-3-phosphate + fa3coa => CoA + 1-isopentadecanoyl-sn-glycerol 3-phosphate  (cytosol)
   Genes: peg.1247 and peg.1338

77. 14-methyl-hexa-decanoyl-ACP:[acyl-carrier-protein] transferase, EC 2.3.1.0
   CoA + 14-methyl-hexa-decanoyl-ACP <=> fa12coa + ACP  (cytosol)
   Genes: peg.435

78. anteisoheptadecanoyl-glycerol-3-phosphate O-acyltransferase, EC 2.3.1.15
   Glycerol-3-phosphate + fa12coa => CoA + 1-anteisoheptadecanoyl-sn-glycerol 3-phosphate  (cytosol)
   Genes: peg.1247 and peg.1338

79. anteisoheptadecanoyl-1-acylglycerol-3-phosphate O-acyltransferase, EC 2.3.1.51
   fa12coa + 1-anteisoheptadecanoyl-sn-glycerol 3-phosphate => CoA + 1,2-dianteisoheptadecanoyl-sn-glycerol 3-phosphate  (cytosol)
   Genes: INITIALGAPFILLING

80. anteisoheptadecanoyl-phosphatidate cytidylyltransferase, EC 2.7.7.41
   CTP + 1,2-dianteisoheptadecanoyl-sn-glycerol 3-phosphate <=> PPi + CDP-1,2-dianteisoheptadecanoylglycerol  (cytosol)
   Genes: peg.1007

81. anteisoheptadecanoyl-CDPdiacylglycerol-serine O-phosphatidyltransferase, EC 2.7.8.8
   L-Serine + CDP-1,2-dianteisoheptadecanoylglycerol => CMP + H+ + Dianteisoheptadecanoylphosphatidylserine  (cytosol)
   Genes: peg.72

82. anteisoheptadecanoyl-phosphatidylserine decarboxylase, EC 4.1.1.65
   2 H+ + Dianteisoheptadecanoylphosphatidylserine <=> CO2 + Dianteisoheptadecanoylphosphatidylethanolamine  (cytosol)
   Genes: peg.71

83. anteisoheptadecanoyl-CDPdiacylglycerol:sn-glycerol-3-phosphate 3-phosphatidyltransferase, EC 2.7.8.5
   Glycerol-3-phosphate + CDP-1,2-dianteisoheptadecanoylglycerol <=> CMP + Dianteisoheptadecanoylphosphatidylglycerophosphate  (cytosol)
   Genes: peg.688

84. anteisoheptadecanoyl-Phosphatidylglycerophosphate phosphohydrolase, EC 3.1.3.27
   H2O + Dianteisoheptadecanoylphosphatidylglycerophosphate => Phosphate + H+ + Dianteisoheptadecanoylphosphatidylglycerol  (cytosol)
   Genes: peg.1081

85. 12-methyl-tetra-decanoyl-ACP:[acyl-carrier-protein] transferase, EC 2.3.1.0
   CoA + 12-methyl-tetra-decanoyl-ACP <=> fa4coa + ACP  (cytosol)
   Genes: peg.435

86. anteisopentadecanoyl-glycerol-3-phosphate O-acyltransferase, EC 2.3.1.15
   Glycerol-3-phosphate + fa4coa => CoA + 1-anteisopentadecanoyl-sn-glycerol 3-phosphate  (cytosol)
   Genes: peg.1247 and peg.1338

87. stearyl-ACP:[acyl-carrier-protein] transferase, EC 2.3.1.3
   CoA + Octodecanoyl-ACP <=> strcoa + ACP  (cytosol)
   Genes: peg.435

88. stearoyl-glycerol-3-phosphate O-acyltransferase, EC 2.3.1.15
   Glycerol-3-phosphate + strcoa => CoA + 1-octadecanoyl-sn-glycerol 3-phosphate  (cytosol)
   Genes: peg.1247 and peg.1338

89. Phospholipase A2 (phosphatidate, n-C18:0) (periplasm), EC 3.1.1.4
   H2O + 1,2-dioctadecanoyl-sn-glycerol 3-phosphate <=> H+ + ocdca + 1-octadecanoyl-sn-glycerol 3-phosphate  (cytosol)
   Genes: GAPFILLING

90. fatty-acid--CoA ligase (octadecanoate), EC 6.2.1.3
   ATP + CoA + H+ + ocdca => PPi + AMP + strcoa  (cytosol)
   Genes: peg.530

91. Octadecanoate transport via proton symport
   H+ [extracellular] + ocdca [extracellular] <=> H+ [cytosol] + ocdca [cytosol]
   Genes: GAPFILLING

92. acetyl-CoA:[acyl-carrier-protein] S-acetyltransferase, EC 2.3.1.180
   Acetyl-CoA + ACP <=> CoA + Acetyl-ACP  (cytosol)
   Genes: GAPFILLING

93. 5-methyl-3-oxo-hexanoyl-ACP:NADP+ oxidoreductase, EC 1.1.1.0
   NADPH + H+ + 5-methyl-3-oxo-hexanoyl-ACP <=> NADP + 5-methyl-3-hydroxy-hexanoyl-ACP  (cytosol)
   Genes: (peg.349) or (peg.895)

94. 5-methyl-3-hydroxy-hexanoyl-ACP hydro-lyase, EC 4.2.1.0
   5-methyl-3-hydroxy-hexanoyl-ACP <=> H2O + 5-methyl-trans-hex-2-enoyl-ACP  (cytosol)
   Genes: peg.1011

95. 5-methyl-trans-hex-2-enoyl-ACP:NAD+ oxidoreductase (A-specific), EC 1.3.1.0
   NADH + H+ + 5-methyl-trans-hex-2-enoyl-ACP => NAD + 5-methyl-hexanoyl-ACP  (cytosol)
   Genes: peg.410

96. 5-methyl-hexanoyl-ACP:malonyl-[acyl-carrier-protein] C-acyltransferase (decarboxylating), EC 2.3.1.0
   H+ + Malonyl-acyl-carrierprotein- + 5-methyl-hexanoyl-ACP => CO2 + ACP + 7-methyl-3-oxo-octanoyl-ACP  (cytosol)
   Genes: INITIALGAPFILLING

97. 7-methyl-3-oxo-octanoyl-ACP:NADP+ oxidoreductase, EC 1.1.1.0
   NADPH + H+ + 7-methyl-3-oxo-octanoyl-ACP <=> NADP + 7-methyl-3-hydroxy-octanoyl-ACP  (cytosol)
   Genes: (peg.349) or (peg.895)

98. 7-methyl-3-hydroxy-octanoyl-ACP hydro-lyase, EC 4.2.1.0
   7-methyl-3-hydroxy-octanoyl-ACP <=> H2O + 7-methyl-trans-oct-2-enoyl-ACP  (cytosol)
   Genes: peg.1011

99. 7-methyl-trans-oct-2-enoyl-ACP:NAD+ oxidoreductase (A-specific), EC 1.3.1.0
   NADH + H+ + 7-methyl-trans-oct-2-enoyl-ACP => NAD + 7-methyl-octanoyl-ACP  (cytosol)
   Genes: peg.410

100. 7-methyl-octanoyl-ACP:malonyl-[acyl-carrier-protein] C-acyltransferase (decarboxylating), EC 2.3.1.0
   H+ + Malonyl-acyl-carrierprotein- + 7-methyl-octanoyl-ACP => CO2 + ACP + 9-methyl-3-oxo-decanoyl-ACP  (cytosol)
   Genes: INITIALGAPFILLING

101. 9-methyl-3-oxo-decanoyl-ACP:NADP+ oxidoreductase, EC 1.1.1.0
   NADPH + H+ + 9-methyl-3-oxo-decanoyl-ACP <=> NADP + 9-methyl-3-hydroxy-decanoyl-ACP  (cytosol)
   Genes: (peg.349) or (peg.895)

102. 9-methyl-3-hydroxy-decanoyl-ACP hydro-lyase, EC 4.2.1.0
   9-methyl-3-hydroxy-decanoyl-ACP <=> H2O + 9-methyl-trans-dec-2-enoyl-ACP  (cytosol)
   Genes: peg.1011

103. 9-methyl-trans-dec-2-enoyl-ACP:NAD+ oxidoreductase (A-specific), EC 1.3.1.0
   NADH + H+ + 9-methyl-trans-dec-2-enoyl-ACP => NAD + 9-methyl-decanoyl-ACP  (cytosol)
   Genes: peg.410

104. 9-methyl-decanoyl-ACP:malonyl-[acyl-carrier-protein] C-acyltransferase (decarboxylating), EC 2.3.1.0
   H+ + Malonyl-acyl-carrierprotein- + 9-methyl-decanoyl-ACP => CO2 + ACP + 11-methyl-3-oxo-dodecanoyl-ACP  (cytosol)
   Genes: INITIALGAPFILLING

105. 11-methyl-3-oxo-dodecanoyl-ACP:NADP+ oxidoreductase, EC 1.1.1.0
   NADPH + H+ + 11-methyl-3-oxo-dodecanoyl-ACP <=> NADP + 11-methyl-3-hydroxy-dodecanoyl-ACP  (cytosol)
   Genes: (peg.349) or (peg.895)

106. 11-methyl-3-hydroxy-dodecanoyl-ACP hydro-lyase, EC 4.2.1.0
   11-methyl-3-hydroxy-dodecanoyl-ACP <=> H2O + 11-methyl-trans-dodec-2-enoyl-ACP  (cytosol)
   Genes: peg.1011

107. 11-methyl-trans-dodec-2-enoyl-ACP:NAD+ oxidoreductase (A-specific), EC 1.3.1.0
   NADH + H+ + 11-methyl-trans-dodec-2-enoyl-ACP => NAD + 11-methyl-dodecanoyl-ACP  (cytosol)
   Genes: peg.410

108. 11-methyl-dodecanoyl-ACP:malonyl-[acyl-carrier-protein] C-acyltransferase (decarboxylating), EC 2.3.1.0
   H+ + Malonyl-acyl-carrierprotein- + 11-methyl-dodecanoyl-ACP => CO2 + ACP + 13-methyl-3-oxo-tetra-decanoyl-ACP  (cytosol)
   Genes: INITIALGAPFILLING

109. 13-methyl-3-oxo-tetra-decanoyl-ACP:NADP+ oxidoreductase, EC 1.1.1.0
   NADPH + H+ + 13-methyl-3-oxo-tetra-decanoyl-ACP <=> NADP + 13-methyl-3-hydroxy-tetra-decanoyl-ACP  (cytosol)
   Genes: (peg.349) or (peg.895)

110. 13-methyl-3-hydroxy-tetra-decanoyl-ACP hydro-lyase, EC 4.2.1.0
   13-methyl-3-hydroxy-tetra-decanoyl-ACP <=> H2O + 13-methyl-trans-tetra-dec-2-enoyl-ACP  (cytosol)
   Genes: peg.1011

111. 13-methyl-trans-tetra-dec-2-enoyl-ACP:NAD+ oxidoreductase (A-specific), EC 1.3.1.0
   NADH + H+ + 13-methyl-trans-tetra-dec-2-enoyl-ACP => NAD + 13-methyl-tetra-decanoyl-ACP  (cytosol)
   Genes: peg.410

112. 13-methyl-tetra-decanoyl-ACP:malonyl-[acyl-carrier-protein] C-acyltransferase (decarboxylating), EC 2.3.1.0
   H+ + Malonyl-acyl-carrierprotein- + 13-methyl-tetra-decanoyl-ACP => CO2 + ACP + 15-methyl-3-oxo-hexa-decanoyl-ACP  (cytosol)
   Genes: INITIALGAPFILLING

113. 15-methyl-3-oxo-hexa-decanoyl-ACP:NADP+ oxidoreductase, EC 1.1.1.0
   NADPH + H+ + 15-methyl-3-oxo-hexa-decanoyl-ACP <=> NADP + 15-methyl-3-hydroxy-hexa-decanoyl-ACP  (cytosol)
   Genes: (peg.349) or (peg.895)

114. 15-methyl-3-hydroxy-hexa-decanoyl-ACP hydro-lyase, EC 4.2.1.0
   15-methyl-3-hydroxy-hexa-decanoyl-ACP <=> H2O + 15-methyl-trans-hexa-dec-2-enoyl-ACP  (cytosol)
   Genes: peg.1011

115. 15-methyl-trans-hexa-dec-2-enoyl-ACP:NAD+ oxidoreductase (A-specific), EC 1.3.1.0
   NADH + H+ + 15-methyl-trans-hexa-dec-2-enoyl-ACP => NAD + 15-methyl-hexa-decanoyl-ACP  (cytosol)
   Genes: peg.410

116. 4-methyl-3-oxo-hexanoyl-ACP:NADP+ oxidoreductase, EC 1.1.1.0
   NADPH + H+ + 4-methyl-3-oxo-hexanoyl-ACP <=> NADP + 4-methyl-3-hydroxy-hexanoyl-ACP  (cytosol)
   Genes: (peg.349) or (peg.895)

117. 4-methyl-3-hydroxy-hexanoyl-ACP hydro-lyase, EC 4.2.1.0
   4-methyl-3-hydroxy-hexanoyl-ACP <=> H2O + 4-methyl-trans-hex-2-enoyl-ACP  (cytosol)
   Genes: peg.1011

118. 4-methyl-trans-hex-2-enoyl-ACP:NAD+ oxidoreductase (A-specific), EC 1.3.1.0
   NADH + H+ + 4-methyl-trans-hex-2-enoyl-ACP => NAD + 4-methyl-hexanoyl-ACP  (cytosol)
   Genes: peg.410

119. 4-methyl-hexanoyl-ACP:malonyl-[acyl-carrier-protein] C-acyltransferase (decarboxylating), EC 2.3.1.0
   H+ + Malonyl-acyl-carrierprotein- + 4-methyl-hexanoyl-ACP => CO2 + ACP + 6-methyl-3-oxo-octanoyl-ACP  (cytosol)
   Genes: INITIALGAPFILLING

120. 6-methyl-3-oxo-octanoyl-ACP:NADP+ oxidoreductase, EC 1.1.1.0
   NADPH + H+ + 6-methyl-3-oxo-octanoyl-ACP <=> NADP + 6-methyl-3-hydroxy-octanoyl-ACP  (cytosol)
   Genes: (peg.349) or (peg.895)

121. 6-methyl-3-hydroxy-octanoyl-ACP hydro-lyase, EC 4.2.1.0
   6-methyl-3-hydroxy-octanoyl-ACP <=> H2O + 6-methyl-trans-oct-2-enoyl-ACP  (cytosol)
   Genes: peg.1011

122. 6-methyl-trans-oct-2-enoyl-ACP:NAD+ oxidoreductase (A-specific), EC 1.3.1.0
   NADH + H+ + 6-methyl-trans-oct-2-enoyl-ACP => NAD + 6-methyl-octanoyl-ACP  (cytosol)
   Genes: peg.410

123. 6-methyl-octanoyl-ACP:malonyl-[acyl-carrier-protein] C-acyltransferase (decarboxylating), EC 2.3.1.0
   H+ + Malonyl-acyl-carrierprotein- + 6-methyl-octanoyl-ACP => CO2 + ACP + 8-methyl-3-oxo-decanoyl-ACP  (cytosol)
   Genes: INITIALGAPFILLING

124. 8-methyl-3-oxo-decanoyl-ACP:NADP+ oxidoreductase, EC 1.1.1.0
   NADPH + H+ + 8-methyl-3-oxo-decanoyl-ACP <=> NADP + 8-methyl-3-hydroxy-decanoyl-ACP  (cytosol)
   Genes: (peg.349) or (peg.895)

125. 8-methyl-3-hydroxy-decanoyl-ACP hydro-lyase, EC 4.2.1.0
   8-methyl-3-hydroxy-decanoyl-ACP <=> H2O + 8-methyl-trans-dec-2-enoyl-ACP  (cytosol)
   Genes: peg.1011

126. 8-methyl-trans-dec-2-enoyl-ACP:NAD+ oxidoreductase (A-specific), EC 1.3.1.0
   NADH + H+ + 8-methyl-trans-dec-2-enoyl-ACP => NAD + 8-methyl-decanoyl-ACP  (cytosol)
   Genes: peg.410

127. 8-methyl-decanoyl-ACP:malonyl-[acyl-carrier-protein] C-acyltransferase (decarboxylating), EC 2.3.1.0
   H+ + Malonyl-acyl-carrierprotein- + 8-methyl-decanoyl-ACP => CO2 + ACP + 10-methyl-3-oxo-dodecanoyl-ACP  (cytosol)
   Genes: INITIALGAPFILLING

128. 10-methyl-3-oxo-dodecanoyl-ACP:NADP+ oxidoreductase, EC 1.1.1.0
   NADPH + H+ + 10-methyl-3-oxo-dodecanoyl-ACP <=> NADP + 10-methyl-3-hydroxy-dodecanoyl-ACP  (cytosol)
   Genes: (peg.349) or (peg.895)

129. 10-methyl-3-hydroxy-dodecanoyl-ACP hydro-lyase, EC 4.2.1.0
   10-methyl-3-hydroxy-dodecanoyl-ACP <=> H2O + 10-methyl-trans-dodec-2-enoyl-ACP  (cytosol)
   Genes: peg.1011

130. 10-methyl-trans-dodec-2-enoyl-ACP:NAD+ oxidoreductase (A-specific), EC 1.3.1.0
   NADH + H+ + 10-methyl-trans-dodec-2-enoyl-ACP => NAD + 10-methyl-dodecanoyl-ACP  (cytosol)
   Genes: peg.410

131. 10-methyl-dodecanoyl-ACP:malonyl-[acyl-carrier-protein] C-acyltransferase (decarboxylating), EC 2.3.1.0
   H+ + Malonyl-acyl-carrierprotein- + 10-methyl-dodecanoyl-ACP => CO2 + ACP + 12-methyl-3-oxo-tetra-decanoyl-ACP  (cytosol)
   Genes: INITIALGAPFILLING

132. 12-methyl-3-oxo-tetra-decanoyl-ACP:NADP+ oxidoreductase, EC 1.1.1.0
   NADPH + H+ + 12-methyl-3-oxo-tetra-decanoyl-ACP <=> NADP + 12-methyl-3-hydroxy-tetra-decanoyl-ACP  (cytosol)
   Genes: (peg.349) or (peg.895)

133. 12-methyl-3-hydroxy-tetra-decanoyl-ACP hydro-lyase, EC 4.2.1.0
   12-methyl-3-hydroxy-tetra-decanoyl-ACP <=> H2O + 12-methyl-trans-tetra-dec-2-enoyl-ACP  (cytosol)
   Genes: peg.1011

134. 12-methyl-trans-tetra-dec-2-enoyl-ACP:NAD+ oxidoreductase (A-specific), EC 1.3.1.0
   NADH + H+ + 12-methyl-trans-tetra-dec-2-enoyl-ACP => NAD + 12-methyl-tetra-decanoyl-ACP  (cytosol)
   Genes: peg.410

135. 12-methyl-tetra-decanoyl-ACP:malonyl-[acyl-carrier-protein] C-acyltransferase (decarboxylating), EC 2.3.1.0
   H+ + Malonyl-acyl-carrierprotein- + 12-methyl-tetra-decanoyl-ACP => CO2 + ACP + 14-methyl-3-oxo-hexa-decanoyl-ACP  (cytosol)
   Genes: INITIALGAPFILLING